One subsystem of Model Exported from COBRA Toolbox (hongzhonglu/yeast_GEM_multi_omics_analysis), a genome-scale metabolic model of Saccharomyces cerevisiae S288C: 174 reactions and 28 genes (part 1 of 2).

1. ethanolamine kinase
   ATP + ethanolamine -> ADP + H+ + O-phosphoethanolamine  (cytoplasm)
   Genes: EKI1 [YDR147W] or CKI1 [YLR133W]

2. phosphoethanolamine cytidyltransferase
   CTP + H+ + O-phosphoethanolamine -> CDP-ethanolamine + diphosphate  (cytoplasm)
   Genes: ECT1 [YGR007W]

3. glycerol-3-phosphate dehydrogenase (NAD)
   dihydroxyacetone phosphate + H+ + NADH -> glycerol 3-phosphate + NAD  (cytoplasm)
   Genes: GPD1 [YDL022W] or GPD2 [YOL059W]

4. glycerophosphodiester phosphodiesterase (glycerophosphocholine)
   H2O + sn-glycero-3-phosphocholine -> choline + glycerol 3-phosphate + H+  (cytoplasm)
   Genes: GDE1 [YPL110C]

5. acyl dhap reductase (16:0), ER membrane
   H+ + NADPH + acylglycerone phosphate (16:0) -> NADP(+) + 1-acyl-sn-glycerol 3-phosphate (16:0)  (cytoplasm)
   Genes: AYR1 [YIL124W]

6. acyl dhap reductase (16:1), ER membrane
   H+ + NADPH + acylglycerone phosphate (16:1) -> NADP(+) + 1-acyl-sn-glycerol 3-phosphate (16:1)  (cytoplasm)
   Genes: AYR1 [YIL124W]

7. acyl dhap reductase (18:0), ER membrane
   H+ + NADPH + acylglycerone phosphate (18:0) -> NADP(+) + 1-acyl-sn-glycerol 3-phosphate (18:0)  (cytoplasm)
   Genes: AYR1 [YIL124W]

8. acyl dhap reductase (18:1), ER membrane
   H+ + NADPH + acylglycerone phosphate (18:1) -> NADP(+) + 1-acyl-sn-glycerol 3-phosphate (18:1)  (cytoplasm)
   Genes: AYR1 [YIL124W]

9. acyl dhap reductase (16:0), lipid particle
   H+ + acylglycerone phosphate (16:0) + NADPH -> 1-acyl-sn-glycerol 3-phosphate (16:0) + NADP(+)  (cytoplasm)
   Genes: AYR1 [YIL124W]

10. acyl dhap reductase (16:1), lipid particle
   H+ + acylglycerone phosphate (16:1) + NADPH -> 1-acyl-sn-glycerol 3-phosphate (16:1) + NADP(+)  (cytoplasm)
   Genes: AYR1 [YIL124W]

11. acyl dhap reductase (18:0), lipid particle
   H+ + acylglycerone phosphate (18:0) + NADPH -> 1-acyl-sn-glycerol 3-phosphate (18:0) + NADP(+)  (cytoplasm)
   Genes: AYR1 [YIL124W]

12. acyl dhap reductase (18:1), lipid particle
   H+ + acylglycerone phosphate (18:1) + NADPH -> 1-acyl-sn-glycerol 3-phosphate (18:1) + NADP(+)  (cytoplasm)
   Genes: AYR1 [YIL124W]

13. CDP-diacylglycerol synthase (1-16:0, 2-16:1), mitochondrial membrane
   phosphatidate (1-16:0, 2-16:1) + CTP + H+ <-> diphosphate + CDP-diacylglycerol (1-16:0, 2-16:1)  (cytoplasm)
   Genes: CDS1 [YBR029C]

14. CL synthase (1-16:0, 2-16:1, 3-16:0, 4-16:1), mitochondrial membrane
   CDP-diacylglycerol (1-16:0, 2-16:1) + phosphatidylglycerol (1-16:0, 2-16:1) -> 2 H+ + CMP + cardiolipin (1-16:0, 2-16:1, 3-16:0, 4-16:1)  (cytoplasm)
   Genes: CRD1 [YDL142C]
   Note: model.S(1588,1240) curated (PR #222)

15. CL (1-16:0, 2-16:1, 3-16:0, 4-16:1) phospholipase (3-position), mitochondrial membrane
   H2O + cardiolipin (1-16:0, 2-16:1, 3-16:0, 4-16:1) -> H+ + palmitate + monolysocardiolipin (1-16:0, 2-16:1, 4-16:1)  (cytoplasm)
   Genes: CLD1 [YGR110W]

16. CL synthase (1-16:0, 2-16:1, 3-16:1, 4-16:1), mitochondrial membrane
   CDP-diacylglycerol (1-16:0, 2-16:1) + phosphatidylglycerol (1-16:1, 2-16:1) -> 2 H+ + CMP + cardiolipin (1-16:0, 2-16:1, 3-16:1, 4-16:1)  (cytoplasm)
   Genes: CRD1 [YDL142C]
   Note: model.S(1588,1241) curated (PR #222)

17. CDP-diacylglycerol synthase (1-16:1, 2-16:1), mitochondrial membrane
   CTP + H+ + phosphatidate (1-16:1, 2-16:1) <-> diphosphate + CDP-diacylglycerol (1-16:1, 2-16:1)  (cytoplasm)
   Genes: CDS1 [YBR029C]

18. CL synthase (1-16:1, 2-16:1, 3-18:0, 4-16:1), mitochondrial membrane
   CDP-diacylglycerol (1-16:1, 2-16:1) + phosphatidylglycerol (1-18:0, 2-16:1) -> 2 H+ + CMP + cardiolipin (1-16:1, 2-16:1, 3-18:0, 4-16:1)  (cytoplasm)
   Genes: CRD1 [YDL142C]
   Note: model.S(1588,1248) curated (PR #222)

19. CDP-diacylglycerol synthase (1-18:0, 2-16:1), mitochondrial membrane
   CTP + H+ + phosphatidate (1-18:0, 2-16:1) <-> diphosphate + CDP-diacylglycerol (1-18:0, 2-16:1)  (cytoplasm)
   Genes: CDS1 [YBR029C]

20. phosphatidylglycerolphosphate synthase (1-18:0, 2-16:1), mitochondrial membrane
   CDP-diacylglycerol (1-18:0, 2-16:1) + glycerol 3-phosphate -> CMP + 3-(3-sn-phosphatidyl)-sn-glycerol 1-phosphate (1-18:0, 2-16:1)  (cytoplasm)
   Genes: PGS1 [YCL004W]
   Note: model.S(1588,1230) curated (PR #222)

21. PGP phosphatase (1-18:0, 2-16:1), mitochondrial membrane
   3-(3-sn-phosphatidyl)-sn-glycerol 1-phosphate (1-18:0, 2-16:1) + H2O -> 2 H+ + phosphate + phosphatidylglycerol (1-18:0, 2-16:1)  (cytoplasm)
   Genes: GEP4 [YHR100C]
   Note: model.S(1588,1236) curated (PR #222)

22. PG phospholipase C (1-18:0, 2-16:1), mitochondrial membrane
   H2O + phosphatidylglycerol (1-18:0, 2-16:1) -> 2 H+ + glycerol 3-phosphate + diglyceride (1-18:0, 2-16:1)  (cytoplasm)
   Genes: PGC1 [YPL206C]
   Note: model.S(1588,1774) curated (PR #222)

23. CDP-diacylglycerol synthase (1-18:1, 2-16:1), mitochondrial membrane
   CTP + H+ + phosphatidate (1-18:1, 2-16:1) <-> diphosphate + CDP-diacylglycerol (1-18:1, 2-16:1)  (cytoplasm)
   Genes: CDS1 [YBR029C]

24. CDP-diacylglycerol synthase (1-16:0, 2-18:1), mitochondrial membrane
   CTP + H+ + phosphatidate (1-16:0, 2-18:1) <-> diphosphate + CDP-diacylglycerol (1-16:0, 2-18:1)  (cytoplasm)
   Genes: CDS1 [YBR029C]

25. CL synthase (1-16:0, 2-18:1, 3-16:1, 4-18:1), mitochondrial membrane
   CDP-diacylglycerol (1-16:0, 2-18:1) + phosphatidylglycerol (1-16:1, 2-18:1) -> 2 H+ + CMP + cardiolipin (1-16:0, 2-18:1, 3-16:1, 4-18:1)  (cytoplasm)
   Genes: CRD1 [YDL142C]
   Note: model.S(1588,1269) curated (PR #222)

26. MLCL (1-16:0, 2-18:1, 4-18:1):PC (1-18:0, 2-16:1) acyltransferase, mitochondrial membrane
   monolysocardiolipin (1-16:0, 2-18:1, 4-18:1) + phosphatidylcholine (1-18:0, 2-16:1) <-> cardiolipin (1-16:0, 2-18:1, 3-16:1, 4-18:1) + 1-acylglycerophosphocholine (18:0)  (cytoplasm)
   Genes: TAZ1 [YPR140W]

27. MLCL (2-16:1, 3-16:1, 4-18:1):PC (1-18:0, 2-16:1) acyltransferase, mitochondrial membrane
   monolysocardiolipin (2-16:1, 3-16:1, 4-18:1) + phosphatidylcholine (1-18:0, 2-16:1) <-> cardiolipin (1-16:1, 2-16:1, 3-16:1, 4-18:1) + 1-acylglycerophosphocholine (18:0)  (cytoplasm)
   Genes: TAZ1 [YPR140W]

28. MLCL (1-16:1, 2-18:1, 4-16:1):PC (1-18:0, 2-16:1) acyltransferase, mitochondrial membrane
   monolysocardiolipin (1-16:1, 2-18:1, 4-16:1) + phosphatidylcholine (1-18:0, 2-16:1) <-> cardiolipin (1-16:1, 2-18:1, 3-16:1, 4-16:1) + 1-acylglycerophosphocholine (18:0)  (cytoplasm)
   Genes: TAZ1 [YPR140W]

29. MLCL (2-18:1, 3-16:1, 4-16:1):PC (1-16:1, 2-16:1) acyltransferase, mitochondrial membrane
   monolysocardiolipin (2-18:1, 3-16:1, 4-16:1) + phosphatidylcholine (1-16:1, 2-16:1) <-> cardiolipin (1-16:1, 2-18:1, 3-16:1, 4-16:1) + 1-acylglycerophosphocholine (16:1)  (cytoplasm)
   Genes: TAZ1 [YPR140W]

30. MLCL (1-18:1, 2-16:1, 4-18:1):PC (1-16:1, 2-16:1) acyltransferase, mitochondrial membrane
   monolysocardiolipin (1-18:1, 2-16:1, 4-18:1) + phosphatidylcholine (1-16:1, 2-16:1) <-> cardiolipin (1-18:1, 2-16:1, 3-16:1, 4-18:1) + 1-acylglycerophosphocholine (16:1)  (cytoplasm)
   Genes: TAZ1 [YPR140W]

31. lysoPC acyltransferase (1-16:1, 2-16:1), mitochondrial membrane
   1-acylglycerophosphocholine (16:1) + palmitoleoyl-CoA(4-) -> phosphatidylcholine (1-16:1, 2-16:1) + CoA  (cytoplasm)

32. lysoPC acyltransferase (1-16:1, 2-18:1), mitochondrial membrane
   1-acylglycerophosphocholine (16:1) + oleoyl-CoA -> phosphatidylcholine (1-16:1, 2-18:1) + CoA  (cytoplasm)

33. lysoPC acyltransferase (1-18:0, 2-16:1), mitochondrial membrane
   1-acylglycerophosphocholine (18:0) + palmitoleoyl-CoA(4-) -> phosphatidylcholine (1-18:0, 2-16:1) + CoA  (cytoplasm)

34. lysoPC acyltransferase (1-18:0, 2-18:1), mitochondrial membrane
   1-acylglycerophosphocholine (18:0) + oleoyl-CoA -> phosphatidylcholine (1-18:0, 2-18:1) + CoA  (cytoplasm)

35. CDP-diacylglycerol synthase (1-16:1, 2-18:1), mitochondrial membrane
   CTP + H+ + phosphatidate (1-16:1, 2-18:1) <-> diphosphate + CDP-diacylglycerol (1-16:1, 2-18:1)  (cytoplasm)
   Genes: CDS1 [YBR029C]

36. lysoPI acyltransferase (1-18:0, 2-16:1), ER membrane
   stearoyl-CoA + sn-2-acyl-1-lysophosphatidylinositol (16:1) <-> CoA + 1-phosphatidyl-1D-myo-inositol (1-18:0, 2-16:1)  (cytoplasm)
   Genes: CST26 [YBR042C]

37. lysoPI acyltransferase (1-18:0, 2-18:1), ER membrane
   stearoyl-CoA + sn-2-acyl-1-lysophosphatidylinositol (18:1) <-> CoA + 1-phosphatidyl-1D-myo-inositol (1-18:0, 2-18:1)  (cytoplasm)
   Genes: CST26 [YBR042C]

38. PS decarboxylase (1-16:0, 2-16:1), mitochondrial membrane
   phosphatidyl-L-serine (1-16:0, 2-16:1) -> CO2 + phosphatidylethanolamine (1-16:0, 2-16:1)  (cytoplasm)
   Genes: PSD1 [YNL169C]
   Note: model.S(1588,1156) curated (PR #222)

39. PS decarboxylase (1-16:1, 2-16:1), mitochondrial membrane
   phosphatidyl-L-serine (1-16:1, 2-16:1) -> CO2 + phosphatidylethanolamine (1-16:1, 2-16:1)  (cytoplasm)
   Genes: PSD1 [YNL169C]
   Note: model.S(1588,1157) curated (PR #222)

40. PS decarboxylase (1-18:0, 2-16:1), mitochondrial membrane
   phosphatidyl-L-serine (1-18:0, 2-16:1) -> CO2 + phosphatidylethanolamine (1-18:0, 2-16:1)  (cytoplasm)
   Genes: PSD1 [YNL169C]
   Note: model.S(1588,1158) curated (PR #222)

41. PS decarboxylase (1-18:1, 2-16:1), mitochondrial membrane
   phosphatidyl-L-serine (1-18:1, 2-16:1) -> CO2 + phosphatidylethanolamine (1-18:1, 2-16:1)  (cytoplasm)
   Genes: PSD1 [YNL169C]
   Note: model.S(1588,1159) curated (PR #222)

42. PS decarboxylase (1-16:0, 2-18:1), mitochondrial membrane
   phosphatidyl-L-serine (1-16:0, 2-18:1) -> CO2 + phosphatidylethanolamine (1-16:0, 2-18:1)  (cytoplasm)
   Genes: PSD1 [YNL169C]
   Note: model.S(1588,1160) curated (PR #222)

43. PS decarboxylase (1-16:1, 2-18:1), mitochondrial membrane
   phosphatidyl-L-serine (1-16:1, 2-18:1) -> CO2 + phosphatidylethanolamine (1-16:1, 2-18:1)  (cytoplasm)
   Genes: PSD1 [YNL169C]
   Note: model.S(1588,1161) curated (PR #222)

44. PS decarboxylase (1-18:0, 2-18:1), mitochondrial membrane
   phosphatidyl-L-serine (1-18:0, 2-18:1) -> CO2 + phosphatidylethanolamine (1-18:0, 2-18:1)  (cytoplasm)
   Genes: PSD1 [YNL169C]
   Note: model.S(1588,1162) curated (PR #222)

45. PS decarboxylase (1-18:1, 2-18:1), mitochondrial membrane
   phosphatidyl-L-serine (1-18:1, 2-18:1) -> CO2 + phosphatidylethanolamine (1-18:1, 2-18:1)  (cytoplasm)
   Genes: PSD1 [YNL169C]
   Note: model.S(1588,1163) curated (PR #222)

46. PS decarboxylase (1-16:0, 2-16:1), Golgi membrane
   phosphatidyl-L-serine (1-16:0, 2-16:1) -> CO2 + phosphatidylethanolamine (1-16:0, 2-16:1)  (cytoplasm)
   Genes: PSD2 [YGR170W]
   Note: model.S(1640,1164) curated (PR #222)

47. PS decarboxylase (1-16:1, 2-16:1), Golgi membrane
   phosphatidyl-L-serine (1-16:1, 2-16:1) -> CO2 + phosphatidylethanolamine (1-16:1, 2-16:1)  (cytoplasm)
   Genes: PSD2 [YGR170W]
   Note: model.S(1640,1165) curated (PR #222)

48. PS decarboxylase (1-18:0, 2-16:1), Golgi membrane
   phosphatidyl-L-serine (1-18:0, 2-16:1) -> CO2 + phosphatidylethanolamine (1-18:0, 2-16:1)  (cytoplasm)
   Genes: PSD2 [YGR170W]
   Note: model.S(1640,1166) curated (PR #222)

49. PS decarboxylase (1-18:1, 2-16:1), Golgi membrane
   phosphatidyl-L-serine (1-18:1, 2-16:1) -> CO2 + phosphatidylethanolamine (1-18:1, 2-16:1)  (cytoplasm)
   Genes: PSD2 [YGR170W]
   Note: model.S(1640,1167) curated (PR #222)

50. PS decarboxylase (1-16:0, 2-18:1), Golgi membrane
   phosphatidyl-L-serine (1-16:0, 2-18:1) -> CO2 + phosphatidylethanolamine (1-16:0, 2-18:1)  (cytoplasm)
   Genes: PSD2 [YGR170W]
   Note: model.S(1640,1168) curated (PR #222)

51. PS decarboxylase (1-16:1, 2-18:1), Golgi membrane
   phosphatidyl-L-serine (1-16:1, 2-18:1) -> CO2 + phosphatidylethanolamine (1-16:1, 2-18:1)  (cytoplasm)
   Genes: PSD2 [YGR170W]
   Note: model.S(1640,1169) curated (PR #222)

52. PS decarboxylase (1-18:0, 2-18:1), Golgi membrane
   phosphatidyl-L-serine (1-18:0, 2-18:1) -> CO2 + phosphatidylethanolamine (1-18:0, 2-18:1)  (cytoplasm)
   Genes: PSD2 [YGR170W]
   Note: model.S(1640,1170) curated (PR #222)

53. PS decarboxylase (1-18:1, 2-18:1), Golgi membrane
   phosphatidyl-L-serine (1-18:1, 2-18:1) -> CO2 + phosphatidylethanolamine (1-18:1, 2-18:1)  (cytoplasm)
   Genes: PSD2 [YGR170W]
   Note: model.S(1640,1171) curated (PR #222)

54. PS decarboxylase (1-16:0, 2-16:1), vacuolar membrane
   phosphatidyl-L-serine (1-16:0, 2-16:1) -> CO2 + phosphatidylethanolamine (1-16:0, 2-16:1)  (cytoplasm)
   Genes: PSD2 [YGR170W]
   Note: model.S(1658,1172) curated (PR #222)

55. PS decarboxylase (1-16:1, 2-16:1), vacuolar membrane
   phosphatidyl-L-serine (1-16:1, 2-16:1) -> CO2 + phosphatidylethanolamine (1-16:1, 2-16:1)  (cytoplasm)
   Genes: PSD2 [YGR170W]
   Note: model.S(1658,1173) curated (PR #222)

56. PS decarboxylase (1-18:0, 2-16:1), vacuolar membrane
   phosphatidyl-L-serine (1-18:0, 2-16:1) -> CO2 + phosphatidylethanolamine (1-18:0, 2-16:1)  (cytoplasm)
   Genes: PSD2 [YGR170W]
   Note: model.S(1658,1174) curated (PR #222)

57. PS decarboxylase (1-18:1, 2-16:1), vacuolar membrane
   phosphatidyl-L-serine (1-18:1, 2-16:1) -> CO2 + phosphatidylethanolamine (1-18:1, 2-16:1)  (cytoplasm)
   Genes: PSD2 [YGR170W]
   Note: model.S(1658,1175) curated (PR #222)

58. PS decarboxylase (1-16:0, 2-18:1), vacuolar membrane
   phosphatidyl-L-serine (1-16:0, 2-18:1) -> CO2 + phosphatidylethanolamine (1-16:0, 2-18:1)  (cytoplasm)
   Genes: PSD2 [YGR170W]
   Note: model.S(1658,1176) curated (PR #222)

59. PS decarboxylase (1-16:1, 2-18:1), vacuolar membrane
   phosphatidyl-L-serine (1-16:1, 2-18:1) -> CO2 + phosphatidylethanolamine (1-16:1, 2-18:1)  (cytoplasm)
   Genes: PSD2 [YGR170W]
   Note: model.S(1658,1177) curated (PR #222)

60. PS decarboxylase (1-18:0, 2-18:1), vacuolar membrane
   phosphatidyl-L-serine (1-18:0, 2-18:1) -> CO2 + phosphatidylethanolamine (1-18:0, 2-18:1)  (cytoplasm)
   Genes: PSD2 [YGR170W]
   Note: model.S(1658,1178) curated (PR #222)

61. PS decarboxylase (1-18:1, 2-18:1), vacuolar membrane
   phosphatidyl-L-serine (1-18:1, 2-18:1) -> CO2 + phosphatidylethanolamine (1-18:1, 2-18:1)  (cytoplasm)
   Genes: PSD2 [YGR170W]
   Note: model.S(1658,1179) curated (PR #222)

62. DAG kinase (1-16:0, 2-16:1), ER membrane
   H+ + diglyceride (1-16:0, 2-16:1) + CTP -> phosphatidate (1-16:0, 2-16:1) + CDP  (cytoplasm)
   Genes: DGK1 [YOR311C]
   Note: model.S(1281,1204) curated (PR #222)

63. CDP-diacylglycerol synthase (1-16:0, 2-16:1), ER membrane
   H+ + phosphatidate (1-16:0, 2-16:1) + CTP <-> diphosphate + CDP-diacylglycerol (1-16:0, 2-16:1)  (cytoplasm)
   Genes: CDS1 [YBR029C]

64. PS synthase (1-16:0, 2-16:1), ER membrane
   CDP-diacylglycerol (1-16:0, 2-16:1) + L-serine -> 2 H+ + CMP + phosphatidyl-L-serine (1-16:0, 2-16:1)  (cytoplasm)
   Genes: CHO1 [YER026C]
   Note: model.S(1281,1138) curated (PR #222)

65. DAG kinase (1-16:1, 2-16:1), ER membrane
   H+ + diglyceride (1-16:1, 2-16:1) + CTP -> phosphatidate (1-16:1, 2-16:1) + CDP  (cytoplasm)
   Genes: DGK1 [YOR311C]
   Note: model.S(1281,1205) curated (PR #222)

66. CDP-diacylglycerol synthase (1-16:1, 2-16:1), ER membrane
   H+ + phosphatidate (1-16:1, 2-16:1) + CTP <-> diphosphate + CDP-diacylglycerol (1-16:1, 2-16:1)  (cytoplasm)
   Genes: CDS1 [YBR029C]

67. PS synthase (1-16:1, 2-16:1), ER membrane
   CDP-diacylglycerol (1-16:1, 2-16:1) + L-serine -> 2 H+ + CMP + phosphatidyl-L-serine (1-16:1, 2-16:1)  (cytoplasm)
   Genes: CHO1 [YER026C]
   Note: model.S(1281,1139) curated (PR #222)

68. DAG kinase (1-18:0, 2-16:1), ER membrane
   H+ + diglyceride (1-18:0, 2-16:1) + CTP -> phosphatidate (1-18:0, 2-16:1) + CDP  (cytoplasm)
   Genes: DGK1 [YOR311C]
   Note: model.S(1281,1206) curated (PR #222)

69. CDP-diacylglycerol synthase (1-18:0, 2-16:1), ER membrane
   H+ + phosphatidate (1-18:0, 2-16:1) + CTP <-> diphosphate + CDP-diacylglycerol (1-18:0, 2-16:1)  (cytoplasm)
   Genes: CDS1 [YBR029C]

70. PS synthase (1-18:0, 2-16:1), ER membrane
   CDP-diacylglycerol (1-18:0, 2-16:1) + L-serine -> 2 H+ + CMP + phosphatidyl-L-serine (1-18:0, 2-16:1)  (cytoplasm)
   Genes: CHO1 [YER026C]
   Note: model.S(1281,1140) curated (PR #222)

71. DAG kinase (1-18:1, 2-16:1), ER membrane
   H+ + diglyceride (1-18:1, 2-16:1) + CTP -> phosphatidate (1-18:1, 2-16:1) + CDP  (cytoplasm)
   Genes: DGK1 [YOR311C]
   Note: model.S(1281,1207) curated (PR #222)

72. CDP-diacylglycerol synthase (1-18:1, 2-16:1), ER membrane
   H+ + phosphatidate (1-18:1, 2-16:1) + CTP <-> diphosphate + CDP-diacylglycerol (1-18:1, 2-16:1)  (cytoplasm)
   Genes: CDS1 [YBR029C]

73. PS synthase (1-18:1, 2-16:1), ER membrane
   CDP-diacylglycerol (1-18:1, 2-16:1) + L-serine -> 2 H+ + CMP + phosphatidyl-L-serine (1-18:1, 2-16:1)  (cytoplasm)
   Genes: CHO1 [YER026C]
   Note: model.S(1281,1141) curated (PR #222)

74. DAG kinase (1-16:0, 2-18:1), ER membrane
   H+ + diglyceride (1-16:0, 2-18:1) + CTP -> phosphatidate (1-16:0, 2-18:1) + CDP  (cytoplasm)
   Genes: DGK1 [YOR311C]
   Note: model.S(1281,1208) curated (PR #222)

75. CDP-diacylglycerol synthase (1-16:0, 2-18:1), ER membrane
   H+ + phosphatidate (1-16:0, 2-18:1) + CTP <-> diphosphate + CDP-diacylglycerol (1-16:0, 2-18:1)  (cytoplasm)
   Genes: CDS1 [YBR029C]

76. PS synthase (1-16:0, 2-18:1), ER membrane
   CDP-diacylglycerol (1-16:0, 2-18:1) + L-serine -> 2 H+ + CMP + phosphatidyl-L-serine (1-16:0, 2-18:1)  (cytoplasm)
   Genes: CHO1 [YER026C]
   Note: model.S(1281,1142) curated (PR #222)

77. DAG kinase (1-16:1, 2-18:1), ER membrane
   H+ + diglyceride (1-16:1, 2-18:1) + CTP -> phosphatidate (1-16:1, 2-18:1) + CDP  (cytoplasm)
   Genes: DGK1 [YOR311C]
   Note: model.S(1281,1209) curated (PR #222)

78. CDP-diacylglycerol synthase (1-16:1, 2-18:1), ER membrane
   H+ + phosphatidate (1-16:1, 2-18:1) + CTP <-> diphosphate + CDP-diacylglycerol (1-16:1, 2-18:1)  (cytoplasm)
   Genes: CDS1 [YBR029C]

79. PS synthase (1-16:1, 2-18:1), ER membrane
   CDP-diacylglycerol (1-16:1, 2-18:1) + L-serine -> 2 H+ + CMP + phosphatidyl-L-serine (1-16:1, 2-18:1)  (cytoplasm)
   Genes: CHO1 [YER026C]
   Note: model.S(1281,1143) curated (PR #222)

80. DAG kinase (1-18:0, 2-18:1), ER membrane
   H+ + diglyceride (1-18:0, 2-18:1) + CTP -> phosphatidate (1-18:0, 2-18:1) + CDP  (cytoplasm)
   Genes: DGK1 [YOR311C]
   Note: model.S(1281,1210) curated (PR #222)

81. CDP-diacylglycerol synthase (1-18:0, 2-18:1), ER membrane
   H+ + phosphatidate (1-18:0, 2-18:1) + CTP <-> diphosphate + CDP-diacylglycerol (1-18:0, 2-18:1)  (cytoplasm)
   Genes: CDS1 [YBR029C]

82. PS synthase (1-18:0, 2-18:1), ER membrane
   CDP-diacylglycerol (1-18:0, 2-18:1) + L-serine -> 2 H+ + CMP + phosphatidyl-L-serine (1-18:0, 2-18:1)  (cytoplasm)
   Genes: CHO1 [YER026C]
   Note: model.S(1281,1144) curated (PR #222)

83. DAG kinase (1-18:1, 2-18:1), ER membrane
   H+ + diglyceride (1-18:1, 2-18:1) + CTP -> phosphatidate (1-18:1, 2-18:1) + CDP  (cytoplasm)
   Genes: DGK1 [YOR311C]
   Note: model.S(1281,1211) curated (PR #222)

84. CDP-diacylglycerol synthase (1-18:1, 2-18:1), ER membrane
   H+ + phosphatidate (1-18:1, 2-18:1) + CTP <-> diphosphate + CDP-diacylglycerol (1-18:1, 2-18:1)  (cytoplasm)
   Genes: CDS1 [YBR029C]

85. PS synthase (1-18:1, 2-18:1), ER membrane
   CDP-diacylglycerol (1-18:1, 2-18:1) + L-serine -> 2 H+ + CMP + phosphatidyl-L-serine (1-18:1, 2-18:1)  (cytoplasm)
   Genes: CHO1 [YER026C]
   Note: model.S(1281,1145) curated (PR #222)

86. ethanolaminephosphotransferase (1-16:0, 2-16:1), ER membrane
   diglyceride (1-16:0, 2-16:1) + CDP-ethanolamine -> H+ + CMP + phosphatidylethanolamine (1-16:0, 2-16:1)  (cytoplasm)
   Genes: EPT1 [YHR123W]

87. PE methyltransferase (1-16:0, 2-16:1), ER membrane
   phosphatidylethanolamine (1-16:0, 2-16:1) + S-adenosyl-L-methionine -> H+ + S-adenosyl-L-homocysteine + phosphatidyl-N-methylethanolamine (1-16:0, 2-16:1)  (cytoplasm)
   Genes: CHO2 [YGR157W] or OPI3 [YJR073C]

Subsystem: Glycerophospholipid metabolism